One subsystem of 1496.3138.PATRIC.KEGGprot.bhi (csbl/cdifficile_diet_interactions), a genome-scale metabolic model of an organism or community that the file does not name: 18 reactions and 22 genes.
The model file names no subsystems; reactions are grouped by the subsystem or pathway that their identifiers have in BiGG, VMH, KEGG or MetaCyc, so a group may be only a fragment of its pathway.
Identifiers like ful:C4N20_13790 are KEGG genes, often of other species, which seem to stand in for this genome's matching genes.

reaction | equation | compartment | EC | gene rule | PMID
L-Arogenate hydro-lyase (decarboxylating) | Pretyrosine + H+ → H2O + CO2 + L-Phenylalanine | cytosol | 4.2.1.51, 4.2.1.91 | ful:C4N20_13790 or bbay:A4V04_08065 or lne:FZC33_18180 or alq:C7Y71_000395 or ddn:DND132_2219 or cdf:CD630_18360 | -
ATP:shikimate 3-phosphotransferase | Shikimate + ATP ⇌ ADP + H+ + 3-phosphoshikimate | cytosol | 2.7.1.71 | cdf:CD630_18380 | -
3-Phosphoshikimate 1-Carboxyvinyltransferase | 3-phosphoshikimate + Phosphoenolpyruvate → 5-O--1-Carboxyvinyl-3-phosphoshikimate + Phosphate | cytosol | 2.5.1.19 | cdc:CD196_1754 | -
Chorismate Synthase | 5-O--1-Carboxyvinyl-3-phosphoshikimate → Phosphate + Chorismate | cytosol | 4.2.3.5 | cdc:CD196_1755 | -
ANS | L-Glutamine + Chorismate → Pyruvate + L-Glutamate + H+ + Anthranilate | cytosol | 4.1.3.27 | sen:SACE_5354 | -
ANPRT | Anthranilate + PRPP → N-5-phosphoribosyl-anthranilate + PPi + H+ | cytosol | 2.4.2.18 | daa:AKL17_1428 | -
Chorismate Pyruvate-Lyase (Amino-Accepting; Anthranilate-Forming) | NH3 + Chorismate → H2O + Pyruvate + H+ + Anthranilate | cytosol | 4.1.3.27 | sen:SACE_5354 | -
Chorismate Mutase | Chorismate → Prephenate | cytosol | 5.4.99.5 | cdf:CD630_18360 | -
Prephenate Dehydratase | Prephenate + H+ → H2O + CO2 + Phenylpyruvate | cytosol | 4.2.1.51, 4.2.1.91 | ful:C4N20_13790 or bbay:A4V04_08065 or lne:FZC33_18180 or alq:C7Y71_000395 or ddn:DND132_2219 or cdf:CD630_18360 | -
L-arogenate:2-oxoglutarate aminotransferase | Oxaloacetate + Pretyrosine ⇌ L-Aspartate + Prephenate | cytosol | 2.6.1.57, 2.6.1.78 | cdf:CD630_23820 or mdv:C5Q96_00430 | -
Prephenate Dehydrogenase | NAD + Prephenate → NADH + CO2 + p-hydroxyphenylpyruvate | cytosol | 1.3.1.12 | cdf:CD630_18390 | -
Dahpsyn-Rxn.N | H2O + Phosphoenolpyruvate + D-Erythrose4-phosphate → DAHP + Phosphate | cytosol | 2.5.1.54, 4.1.2.15 | cdc:CD196_1752 or cdf:CD630_14530 | -
3-Dehydroquinate-Synthase-Rxn.D | DAHP → Phosphate + 5-Dehydroquinate | cytosol | 4.2.3.4 | cdf:CD630_18330 | -
3-DEHYDROQUINATE-DEHYDRATASE-RXN | 5-Dehydroquinate ⇌ H2O + 3-Dehydroshikimate | cytosol | 4.2.1.10 | cdf:CD630_22170 | -
Shikimate 5-Dehydrogenase | NADP + Shikimate ⇌ 3-Dehydroshikimate + NADPH + H+ | cytosol | 1.1.1.25, 1.1.1.282 | fpla:A4U99_01790 or cdf:CD630_18370 or ptp:RCA23_c30470 or cdc:CD196_2549 | -
shikimate:NAD+ 3-oxidoreductase | NAD + Shikimate ⇌ NADH + H+ + 3-Dehydroshikimate | cytosol | 1.1.1.-, 1.1.1.282 | cdc:CD196_2549 | -
L-quinate:NADP+ 3-oxidoreductase | Quinate + NADP ⇌ NADPH + H+ + 5-Dehydroquinate | cytosol | 1.1.1.282 | cdc:CD196_2549 | -
L-Quinate:Nad+ 3-Oxidoreductase | Quinate + NAD ⇌ 5-Dehydroquinate + NADH + H+ | cytosol | 1.1.1.24, 1.1.1.282 | cdc:CD196_2549 | -

Genes: ful:C4N20_13790, bbay:A4V04_08065, lne:FZC33_18180, alq:C7Y71_000395, ddn:DND132_2219, cdf:CD630_18360, cdc:CD196_1754, cdf:CD630_18380, cdc:CD196_1752, cdf:CD630_14530, fpla:A4U99_01790, cdf:CD630_18370, ptp:RCA23_c30470, cdc:CD196_2549, sen:SACE_5354, cdc:CD196_1755, cdf:CD630_22170, cdf:CD630_18330, daa:AKL17_1428, cdf:CD630_23820, mdv:C5Q96_00430, cdf:CD630_18390

Subsystem: Phenylalanine, tyrosine and tryptophan biosynthesis